One subsystem of SRR9274656.asm1 (Gibbons-Lab/2021_microbiome_course_data), a genome-scale metabolic model of an organism or community that the file does not name: 6 reactions and 3 genes.
The model file names no subsystems; reactions are grouped by the subsystem or pathway that their identifiers have in BiGG, VMH, KEGG or MetaCyc, so a group may be only a fragment of its pathway.

- 3 AMP + H2O <=> Adenosine + Phosphate in the cytosol. 3  nucleotidase  3  AMP (EC 3.1.3.6), encoded by k141_41_218. Rhea 27898, 27899; KEGG R01562; MetaNetX MNXR94935.
- 3 UMP + H2O <=> Phosphate + Uridine in the cytosol. 3  nucleotidase  3  UMP (EC 3.1.3.6), encoded by k141_41_218. Rhea 27890, 27891; KEGG R01877; MetaNetX MNXR94932.
- 3 CMP + H2O <=> Cytidine + Phosphate in the cytosol. 3  nucleotidase  3  cMP (EC 3.1.3.6), encoded by k141_41_218. Rhea 27894, 27895; KEGG R02370; MetaNetX MNXR94934.
- Guanosine 3 phosphate + H2O <=> Guanosine + Phosphate in the cytosol. 3  nucleotidase  guanosine 3  phosphate (EC 3.1.3.6), encoded by k141_41_218. Rhea 27862, 27863; KEGG R02148; MetaNetX MNXR94936.
- ATP + Deoxycytidine => ADP + DCMP + H+ in the cytosol. Deoxycytidine kinase (EC 2.7.1.145, 2.7.1.213, 2.7.1.74), encoded by k141_36_38. Rhea 46040, 46041; KEGG R01666; MetaNetX MNXR95433.
- ATP + N2-Formyl-N1-(5-phospho-D-ribosyl)glycinamide + L-Glutamine + H2O => ADP + 2-(Formamido)-N1-(5-phospho-D-ribosyl)acetamidine + L-Glutamate + 2 H+ + Phosphate in the cytosol. Phosphoribosylformylglycinamidine synthase (EC 6.3.5.3), encoded by k141_19_136. Rhea 17129, 17130; MetaNetX MNXR138721.

Subsystem: Nucleotides and nucleic acids